A KEGG organism pathway
Organism: Anomalospiza imberbis (cuckoo-finch) (Eukaryotes > Animals > Birds > Passeriformes)
Projected from a reference pathway through KEGG orthologs, so not all of it need apply to this organism.
Only part of this genome's gene assignments is listed here. (part 5 of 8)

[Further reactions]
- Hexadecanoyl-[acp] <=> Hexadecanoic acid. Hexadecanoyl-[acp] + H2O <=> Acyl-carrier protein + Hexadecanoic acid (R01706, EC 2.3.1.85). Catalysed by fatty acid synthase, animal type: FASN.
- Hexadecanoic acid <=> Palmitoyl-CoA. Palmitoyl-CoA + H2O <=> CoA + Hexadecanoic acid (R01274, EC 3.1.2.2, 3.1.2.22). Catalysed by acyl-coenzyme A thioesterase 1/2/4: 137475730; palmitoyl-protein thioesterase: PPT1 (137462473); acyl-coenzyme A thioesterase 7: ACOT7 (137461946).
- Links Retinyl palmitate and Hexadecanoic acid + Retinol. Retinyl palmitate + H2O <=> Retinol + Hexadecanoic acid (R02368, EC 3.1.1.-). Catalysed by patatin-like phospholipase domain-containing protein 4: PNPLA4 (137468402).
- Retinol <=> Retinal. Retinol + NAD+ <=> Retinal + NADH + H+ (R02124, EC 1.1.1.1, 1.1.1.105). Catalysed by S-(hydroxymethyl)glutathione dehydrogenase / alcohol dehydrogenase: 137472450; dehydrogenase/reductase SDR family member 7C: DHRS7C (137485086).
- Retinal <=> beta-Carotene. beta-Carotene + Oxygen <=> 2 Retinal (R00032, EC 1.13.11.63). Catalysed by beta-carotene 15,15'-dioxygenase: BCO1 (137481378).
- Retinal <=> Retinoate. Retinal + NAD+ + H2O <=> Retinoate + NADH + H+ (R02123, EC 1.2.1.36). Catalysed by retinal dehydrogenase: ALDH1A1 (137464430), ALDH1A3 (137481726), ALDH1A2 (137482008).
- Retinoate <=> all-trans-4-Hydroxyretinoic acid. Retinoate + [Reduced NADPH---hemoprotein reductase] + Oxygen <=> all-trans-4-Hydroxyretinoic acid + [Oxidized NADPH---hemoprotein reductase] + H2O (R08392, EC 1.14.14.-). Catalysed by cytochrome P450 family 2 subfamily W1: CYP2W1 (137483727); cytochrome P450 family 26 subfamily A: CYP26A1 (137478110); cytochrome P450 family 26 subfamily B: CYP26B1 (137473283); cytochrome P450 family 26 subfamily C: CYP26C1 (137478111).
- Retinal <=> Retinoate. Retinal + Oxygen + H2O <=> Retinoate + Hydrogen peroxide (R02125, EC 1.2.3.1). Catalysed by aldehyde oxidase: AOX1 (137477303).
- Retinol <=> Retinal. Retinol + NADP+ <=> Retinal + NADPH + H+ (R08379, EC 1.1.1.-). Catalysed by retinol dehydrogenase 8: 137479380, 137486700; retinol dehydrogenase 10: RDH10 (137471947).
- CoA <=> Acyl-carrier protein. CoA + Apo-[acyl-carrier protein] <=> Adenosine 3',5'-bisphosphate + Acyl-carrier protein (R01625, EC 2.7.8.-). Catalysed by 4'-phosphopantetheinyl transferase: AASDHPPT (137469054).
- Pantetheine 4'-phosphate <=> Dephospho-CoA. Dephospho-CoA + H2O <=> Pantetheine 4'-phosphate + AMP (R03036, EC 3.6.1.9). Catalysed by ectonucleotide pyrophosphatase/phosphodiesterase family member 1/3: ENPP1 (137470797), ENPP3 (137470798).
- Acetyl-CoA <=> Malonyl-CoA. Malonyl-CoA <=> Acetyl-CoA + CO2 (R00233, EC 4.1.1.9). Catalysed by malonyl-CoA decarboxylase: MLYCD (137481395).
- Malonyl-CoA <=> Very-long-chain 3-oxoacyl-CoA. Very-long-chain acyl-CoA + Malonyl-CoA <=> Very-long-chain 3-oxoacyl-CoA + CO2 + CoA (R10825, EC 2.3.1.199). Catalysed by elongation of very long chain fatty acids protein 5: ELOVL5 (137470386); elongation of very long chain fatty acids protein 4: ELOVL4 (137470482), 137474212; elongation of very long chain fatty acids protein 7: ELOVL7 (137465385).
- Acetoacetyl-CoA <=> Acetoacetate. Succinyl-CoA + Acetoacetate <=> Succinate + Acetoacetyl-CoA (R00410, EC 2.8.3.5). Catalysed by 3-oxoacid CoA-transferase: OXCT1 (137464716).
- Acetoacetyl-CoA <=> Acetoacetate. ATP + Acetoacetate + CoA <=> AMP + Diphosphate + Acetoacetyl-CoA (R01357, EC 6.2.1.16). Catalysed by acetoacetyl-CoA synthetase: AACS (137484494).
- Cholesterol <=> Cholesterol sulfate. Cholesterol + Sulfate <=> Cholesterol sulfate + H2O (R08941, EC 3.1.6.2). Catalysed by steryl-sulfatase: STS (137468403).
- 3alpha,7alpha-Dihydroxy-5beta-cholestane <=> 3alpha,7alpha,12alpha-Trihydroxy-5beta-cholestane. 3alpha,7alpha-Dihydroxy-5beta-cholestane + [Reduced NADPH---hemoprotein reductase] + Oxygen <=> 3alpha,7alpha,12alpha-Trihydroxy-5beta-cholestane + [Oxidized NADPH---hemoprotein reductase] + H2O (R07204, EC 1.14.14.139). Catalysed by sterol 12-alpha-hydroxylase: CYP8B1.
- Episterol <=> 5,7,24(28)-Ergostatrienol. Episterol + 2 Ferrocytochrome b5 + Oxygen + 2 H+ <=> 5,7,24(28)-Ergostatrienol + 2 Ferricytochrome b5 + 2 H2O (R07505). Catalysed by Delta7-sterol 5-desaturase: SC5D.
- 24-Methylenecholesterol <=> 24-epi-Campesterol. 24-Methylenecholesterol + NADPH + H+ <=> 24-epi-Campesterol + NADP+ (R11096, EC 1.3.1.-). Catalysed by Delta24-sterol reductase: DHCR24.
- Carnosine <=> beta-Alanyl-N(pi)-methyl-L-histidine. S-Adenosyl-L-methionine + Carnosine <=> S-Adenosyl-L-homocysteine + beta-Alanyl-N(pi)-methyl-L-histidine (R02144, EC 2.1.1.22). Catalysed by carnosine N-methyltransferase: CARNMT1 (137464558).
- beta-Alanine <=> Carnosine. Carnosine + H2O <=> beta-Alanine + L-Histidine (R01166, EC 3.4.13.18, 3.4.13.20). Catalysed by beta-Ala-His dipeptidase: CNDP1 (137475878); cytosolic nonspecific dipeptidase: CNDP2 (137475869).
- beta-Alanine + N(pi)-Methyl-L-histidine <=> beta-Alanyl-N(pi)-methyl-L-histidine. beta-Alanyl-N(pi)-methyl-L-histidine + H2O <=> beta-Alanine + N(pi)-Methyl-L-histidine (R03288, EC 3.4.13.20). Catalysed by beta-Ala-His dipeptidase: CNDP1.
- Propanoyl-CoA <=> (S)-Methylmalonyl-CoA. (S)-Methylmalonyl-CoA <=> Propanoyl-CoA + CO2 (R00923, EC 4.1.1.-). Catalysed by ethylmalonyl-CoA/methylmalonyl-CoA decarboxylase: ECHDC1 (137470772).
- Propanoyl-CoA <=> 2-Methylacetoacetyl-CoA. Propanoyl-CoA + Acetyl-CoA <=> CoA + 2-Methylacetoacetyl-CoA (R00927, EC 2.3.1.16). Catalysed by acetyl-CoA acyltransferase 2: ACAA2; acetyl-CoA acyltransferase: HADHB; acetyl-CoA acyltransferase 1: ACAA1.
- Propanoyl-CoA <=> Enzyme N6-(S-propyldihydrolipoyl)lysine. Propanoyl-CoA + Enzyme N6-(dihydrolipoyl)lysine <=> CoA + Enzyme N6-(S-propyldihydrolipoyl)lysine (R10998, EC 2.3.1.168). Catalysed by 2-oxoisovalerate dehydrogenase E2 component (dihydrolipoyl transacylase): DBT.
- L-Glutamate <=> L-Glutamine. L-Glutamine + H2O <=> L-Glutamate + Ammonia (R00256, EC 3.5.1.2, 6.3.5.5). Catalysed by glutaminase: GLS (137477381); carbamoyl-phosphate synthase / aspartate carbamoyltransferase / dihydroorotase: CAD.
- 2-Oxoglutaramate <=> 2-Oxoglutarate. 2-Oxoglutaramate + H2O <=> 2-Oxoglutarate + Ammonia (R00269, EC 3.5.1.3). Catalysed by omega-amidase: NIT2 (137468837).
- 2-Oxoglutarate <=> L-Glutamate. L-Glutamate + NAD+ + H2O <=> 2-Oxoglutarate + Ammonia + NADH + H+ (R00243, EC 1.4.1.3). Catalysed by glutamate dehydrogenase (NAD(P)+): GLUD1.
- Glycine + 2-Oxoglutarate <=> Glyoxylate + L-Glutamate. Glycine + H2O + Oxygen <=> Glyoxylate + Ammonia + Hydrogen peroxide (R00366, EC 1.4.3.3). Catalysed by D-amino-acid oxidase: DAO (137484626).
- Glyoxylate <=> Glycolate. Glycolate + NADP+ <=> Glyoxylate + NADPH + H+ (R00465, EC 1.1.1.79). Catalysed by glyoxylate/hydroxypyruvate reductase: GRHPR.
- (4R)-4-Hydroxy-2-oxoglutarate <=> L-erythro-4-Hydroxyglutamate. L-erythro-4-Hydroxyglutamate + 2-Oxoglutarate <=> (4R)-4-Hydroxy-2-oxoglutarate + L-Glutamate (R05052, EC 2.6.1.1). Catalysed by aspartate aminotransferase, mitochondrial: GOT2.
- L-Serine + Glyoxylate <=> Glycine + Hydroxypyruvate. L-Serine + Pyruvate <=> Hydroxypyruvate + L-Alanine (R00585, EC 2.6.1.51). Catalysed by alanine-glyoxylate transaminase / serine-glyoxylate transaminase / serine-pyruvate transaminase: AGXT.
- Pyridoxine <=> Pyridoxine phosphate. ATP + Pyridoxine <=> ADP + Pyridoxine phosphate (R01909, EC 2.7.1.35). Catalysed by pyridoxine kinase: PDXK (137468198).
- Pyridoxine <=> Pyridoxine phosphate. Pyridoxine + Orthophosphate <=> Pyridoxine phosphate + H2O (R01911, EC 3.1.3.74). Catalysed by pyridoxal phosphatase: PDXP (137474545); pyridoxal phosphate phosphatase PHOSPHO2: PHOSPHO2 (137477113).
- Hydroxypyruvate <=> 2-Hydroxy-3-oxopropanoate (R01394, EC 5.3.1.22). Catalysed by hydroxypyruvate isomerase: HYI (137479514).
- Glycine <=> L-2-Amino-3-oxobutanoic acid. Acetyl-CoA + Glycine <=> CoA + L-2-Amino-3-oxobutanoic acid (R00371, EC 2.3.1.29). Catalysed by glycine C-acetyltransferase: GCAT (137474553).
- L-Threonine <=> L-2-Amino-3-oxobutanoic acid. L-Threonine + NAD+ <=> L-2-Amino-3-oxobutanoic acid + NADH + H+ (R01465, EC 1.1.1.103). Catalysed by threonine 3-dehydrogenase: 137470127.
- L-Aspartate <=> N-Acetyl-L-aspartate. Acetyl-CoA + L-Aspartate <=> CoA + N-Acetyl-L-aspartate (R00487, EC 2.3.1.17). Catalysed by aspartate N-acetyltransferase: ASPNAT (137472941).
- D-Aspartate <=> Oxaloacetate. D-Aspartate + H2O + Oxygen <=> Oxaloacetate + Ammonia + Hydrogen peroxide (R00359, EC 1.4.3.1). Catalysed by D-aspartate oxidase: DDO (137470667).
- Acetate <=> Acetyl-CoA. Acetyl-CoA + H2O <=> CoA + Acetate (R00227, EC 3.1.2.1). Catalysed by acetyl-CoA hydrolase: ACOT12 (137465501).
- Acetate <=> Acetyl adenylate. ATP + Acetate <=> Diphosphate + Acetyl adenylate (R00316, EC 6.2.1.1). Catalysed by acetyl-CoA synthetase: ACSS1, ACSS2.
- Acetyl adenylate <=> Acetyl-CoA. Acetyl adenylate + CoA <=> AMP + Acetyl-CoA (R00236, EC 6.2.1.1). Catalysed by acetyl-CoA synthetase: ACSS1, ACSS2.
- Acetaldehyde <=> Acetate. Acetaldehyde + NAD+ + H2O <=> Acetate + NADH + H+ (R00710, EC 1.2.1.3). Catalysed by aldehyde dehydrogenase family 9 member A1: ALDH9A1; aldehyde dehydrogenase family 7 member A1: ALDH7A1.
- Acetyl phosphate <=> Acetate. Acetyl phosphate + H2O <=> Acetate + Orthophosphate (R00317, EC 3.6.1.7). Catalysed by acylphosphatase: ACYP2 (137471719), ACYP1 (137475483).
- Pyruvate <=> Acetyl-CoA. Pyruvate + CoA + NAD+ <=> Acetyl-CoA + CO2 + NADH + H+ (R00209, EC 1.2.1.104). Catalysed by pyruvate dehydrogenase E1 component subunit beta: PDHB (137480795); dihydrolipoyl dehydrogenase: DLD; pyruvate dehydrogenase E2 component (dihydrolipoyllysine-residue acetyltransferase): DLAT (137462183).
- Pyruvate <=> (S)-Lactate. (S)-Lactate + NAD+ <=> Pyruvate + NADH + H+ (R00703, EC 1.1.1.27). Catalysed by L-lactate dehydrogenase: LDHB (137474261), 137476040.
- Pyruvate <=> L-Cysteine. L-Cysteine + H2O <=> Hydrogen sulfide + Pyruvate + Ammonia (R00782, EC 4.4.1.13). Catalysed by kynurenine---oxoglutarate transaminase / cysteine-S-conjugate beta-lyase / glutamine---phenylpyruvate transaminase: KYAT3, KYAT1.
- L-Cystine <=> Thiocysteine. L-Cystine + H2O <=> Pyruvate + Ammonia + Thiocysteine (R02408, EC 4.4.1.13). Catalysed by kynurenine---oxoglutarate transaminase / cysteine-S-conjugate beta-lyase / glutamine---phenylpyruvate transaminase: KYAT3, KYAT1.
- L-Cysteate <=> 3-Sulfopyruvate. L-Cysteate + 2-Oxoglutarate <=> 3-Sulfopyruvate + L-Glutamate (R02433, EC 2.6.1.1). Catalysed by aspartate aminotransferase, mitochondrial: GOT2.
- Pyruvate <=> Mercaptopyruvate. Mercaptopyruvate + Thioredoxin <=> Hydrogen sulfide + Pyruvate + Thioredoxin disulfide (R03105, EC 2.8.1.2). Catalysed by thiosulfate/3-mercaptopyruvate sulfurtransferase: TST (137474528).
- Mercaptopyruvate <=> L-Cysteine. L-Cysteine + 2-Oxoglutarate <=> Mercaptopyruvate + L-Glutamate (R00895, EC 2.6.1.3). Catalysed by cysteine transaminase: CISD1 (137477825).
- 3-Sulfinylpyruvate <=> 3-Sulfino-L-alanine. 3-Sulfino-L-alanine + 2-Oxoglutarate <=> 3-Sulfinylpyruvate + L-Glutamate (R02619, EC 2.6.1.1). Catalysed by aspartate aminotransferase, mitochondrial: GOT2.
- L-Cysteine + [Enzyme]-cysteine <=> [Enzyme]-S-sulfanylcysteine. [Enzyme]-cysteine + L-Cysteine <=> [Enzyme]-S-sulfanylcysteine + L-Alanine (R07460, EC 2.8.1.7). Catalysed by cysteine desulfurase: NFS1 (137484354).
- 3-Sulfino-L-alanine <=> Hypotaurine. 3-Sulfino-L-alanine <=> Hypotaurine + CO2 (R02466, EC 4.1.1.15). Catalysed by glutamate decarboxylase: GAD2, GAD1.
- Taurine <=> L-Cysteate. L-Cysteate <=> Taurine + CO2 (R01682, EC 4.1.1.15). Catalysed by glutamate decarboxylase: GAD2, GAD1.
- Mercaptopyruvate <=> L-Cysteine. L-Cysteine + 2-Oxoglutarate <=> Mercaptopyruvate + Glutamate (R00896, EC 2.6.1.1). Catalysed by aspartate aminotransferase, mitochondrial: GOT2.
- Phosphoenolpyruvate <=> Pyruvate. Nucleoside triphosphate + Pyruvate <=> NDP + Phosphoenolpyruvate (R02320, EC 2.7.1.40). Catalysed by pyruvate kinase: PKM.
- 2-Oxoglutarate <=> Succinyl-CoA. 2-Oxoglutarate + CoA + NAD+ <=> Succinyl-CoA + CO2 + NADH + H+ (R08549, EC 1.2.1.105). Catalysed by 2-oxoglutarate dehydrogenase E1 component: OGDH, OGDHL; dihydrolipoyl dehydrogenase: DLD; 2-oxoglutarate dehydrogenase E2 component (dihydrolipoamide succinyltransferase): DLST.
- D-Glutamate <=> D-Glutamine. D-Glutamine + H2O <=> D-Glutamate + Ammonia (R01579, EC 3.5.1.2). Catalysed by glutaminase: GLS.
- D-Glutamate <=> 5-Oxo-D-proline. D-Glutamate <=> 5-Oxo-D-proline + H2O (R01583, EC 4.2.1.48). Catalysed by D-glutamate cyclase: DGLUCY (137475374).
- trans,trans-Farnesyl diphosphate <=> Squalene. 2 trans,trans-Farnesyl diphosphate + NADPH + H+ <=> Squalene + 2 Diphosphate + NADP+ (R06223, EC 2.5.1.21). Catalysed by farnesyl-diphosphate farnesyltransferase: FDFT1.
- Desmosterol <=> Cholesterol. Cholesterol + NADP+ <=> Desmosterol + H+ + NADPH (R01457, EC 1.3.1.72). Catalysed by Delta24-sterol reductase: DHCR24.
- 7-Dehydrodesmosterol <=> 7-Dehydrocholesterol. 7-Dehydrodesmosterol + NADPH + H+ <=> 7-Dehydrocholesterol + NADP+ (R07507, EC 1.3.1.72). Catalysed by Delta24-sterol reductase: DHCR24.
- Lathosterol <=> 5alpha-Cholesta-7,24-dien-3beta-ol. Lathosterol + NADP+ <=> 5alpha-Cholesta-7,24-dien-3beta-ol + NADPH + H+ (R05703, EC 1.3.1.72). Catalysed by Delta24-sterol reductase: DHCR24.
- 2-Methylpropanoyl-CoA <=> 2-Methylprop-2-enoyl-CoA. 2-Methylpropanoyl-CoA + Acceptor <=> 2-Methylprop-2-enoyl-CoA + Reduced acceptor (R02661, EC 1.3.8.5, 1.3.8.7). Catalysed by acyl-CoA dehydrogenase: 137467477, ACADM; short-chain 2-methylacyl-CoA dehydrogenase: ACADSB.
- 2-Methylprop-2-enoyl-CoA <=> (S)-3-Hydroxyisobutyryl-CoA. 2-Methylprop-2-enoyl-CoA + H2O <=> (S)-3-Hydroxyisobutyryl-CoA (R04224, EC 4.2.1.17). Catalysed by enoyl-CoA hydratase: ECHS1; enoyl-CoA hydratase / 3-hydroxyacyl-CoA dehydrogenase / 3,2-trans-enoyl-CoA isomerase: EHHADH; enoyl-CoA hydratase / long-chain 3-hydroxyacyl-CoA dehydrogenase: HADHA.
- (S)-3-Hydroxyisobutyryl-CoA <=> (S)-3-Hydroxyisobutyrate. (S)-3-Hydroxyisobutyryl-CoA + H2O <=> CoA + (S)-3-Hydroxyisobutyrate (R05064, EC 3.1.2.4). Catalysed by 3-hydroxyisobutyryl-CoA hydrolase: HIBCH.
- (S)-3-Hydroxyisobutyrate <=> (S)-Methylmalonate semialdehyde. (S)-3-Hydroxyisobutyrate + NAD+ <=> (S)-Methylmalonate semialdehyde + NADH + H+ (R05066, EC 1.1.1.31). Catalysed by 3-hydroxyisobutyrate dehydrogenase: HIBADH (137484340).
- (S)-Methylmalonate semialdehyde <=> Propanoyl-CoA. (S)-Methylmalonate semialdehyde + CoA + NAD+ <=> Propanoyl-CoA + CO2 + NADH + H+ (R00935, EC 1.2.1.27). Catalysed by malonate-semialdehyde dehydrogenase (acetylating) / methylmalonate-semialdehyde dehydrogenase: ALDH6A1.
- (S)-Methylmalonate semialdehyde <=> Methylmalonate. (S)-Methylmalonate semialdehyde + NAD+ + H2O <=> Methylmalonate + NADH + H+ (R03869, EC 1.2.1.3). Catalysed by aldehyde dehydrogenase family 9 member A1: ALDH9A1; aldehyde dehydrogenase family 7 member A1: ALDH7A1.
- (S)-Methylmalonate semialdehyde <=> Methylmalonate. Methylmalonate + Hydrogen peroxide <=> (S)-Methylmalonate semialdehyde + Oxygen + H2O (R03871, EC 1.2.3.1). Catalysed by aldehyde oxidase: AOX1.
- 2-Methylpropanoyl-CoA <=> [Dihydrolipoyllysine-residue (2-methylpropanoyl)transferase] S-(2-methylpropanoyl)dihydrolipoyllysine. 2-Methylpropanoyl-CoA + Enzyme N6-(dihydrolipoyl)lysine <=> CoA + [Dihydrolipoyllysine-residue (2-methylpropanoyl)transferase] S-(2-methylpropanoyl)dihydrolipoyllysine (R02662, EC 2.3.1.168). Catalysed by 2-oxoisovalerate dehydrogenase E2 component (dihydrolipoyl transacylase): DBT.
- (9Z,12Z,15Z)-Octadecatrienoic acid <=> Phosphatidylcholine. Phosphatidylcholine + H2O <=> 1-Acyl-sn-glycero-3-phosphocholine + (9Z,12Z,15Z)-Octadecatrienoic acid (R07859, EC 3.1.1.4). Catalysed by secretory phospholipase A2: 137461733, 137468880, PLA2G12A (137472367), PLA2G12B (137477773), PLA2G10 (137483571), PLA2G1B (137484833); phospholipase B1, membrane-associated: PLB1 (137471319); cytosolic phospholipase A2: PLA2G4B (137475769), 137476581.
- Phosphatidylcholine <=> Phosphatidate. Phosphatidylcholine + H2O <=> Phosphatidate + Choline (R01310, EC 3.1.4.4). Catalysed by phospholipase D1/2: PLD1 (137479746); phospholipase D3/4: PLD4 (137475200).
- 3-Fumarylpyruvate <=> Fumarate + Pyruvate. 3-Fumarylpyruvate + H2O <=> Fumarate + Pyruvate (R01085, EC 3.7.1.5). Catalysed by acylpyruvate hydrolase: FAHD1 (137483867).
- Gentisate aldehyde <=> 2,5-Dihydroxybenzoate. 2,5-Dihydroxybenzoate + Hydrogen peroxide <=> Gentisate aldehyde + Oxygen + H2O (R02657, EC 1.2.3.1). Catalysed by aldehyde oxidase: AOX1.
- L-Phenylalanine <=> Phenethylamine. L-Phenylalanine <=> Phenethylamine + CO2 (R00699, EC 4.1.1.28). Catalysed by aromatic-L-amino-acid/L-tryptophan decarboxylase: DDC.
- L-Tyrosine + 3,4-Dihydroxy-L-phenylalanine <=> Dopaquinone. 3,4-Dihydroxy-L-phenylalanine + L-Tyrosine + Oxygen <=> Dopaquinone + 3,4-Dihydroxy-L-phenylalanine + H2O (R02078, EC 1.14.18.1). Catalysed by tyrosinase: TYR.
- 4-Coumaryl alcohol <=> p-Hydroxyphenyl lignin (R04007, EC 1.11.1.7). Catalysed by peroxiredoxin 6: PRDX6 (137479053).
- Coniferyl alcohol <=> Guaiacyl lignin (R02596, EC 1.11.1.7). Catalysed by peroxiredoxin 6: PRDX6.
- Sinapyl alcohol <=> Syringyl lignin (R03919, EC 1.11.1.7). Catalysed by peroxiredoxin 6: PRDX6.
- cis-Aconitate <=> Itaconate. cis-Aconitate <=> Itaconate + CO2 (R02243, EC 4.1.1.6). Catalysed by aconitate decarboxylase: ACOD1 (137469538), 137482783.
- 3-Phospho-D-glyceroyl phosphate <=> 2,3-Bisphospho-D-glycerate (R01662, EC 5.4.2.4). Catalysed by bisphosphoglycerate/phosphoglycerate mutase: BPGM.
- 2,3-Bisphospho-D-glycerate <=> 3-Phospho-D-glycerate. 2,3-Bisphospho-D-glycerate + Protein histidine <=> 3-Phospho-D-glycerate + Protein N(tau)-phospho-L-histidine (R01516, EC 5.4.2.11). Catalysed by bisphosphoglycerate/phosphoglycerate mutase: BPGM.
- 2,3-Bisphospho-D-glycerate <=> 2-Phospho-D-glycerate. 2,3-Bisphospho-D-glycerate + H2O <=> 2-Phospho-D-glycerate + Orthophosphate (R09532, EC 3.1.3.80). Catalysed by multiple inositol-polyphosphate phosphatase / 2,3-bisphosphoglycerate 3-phosphatase: MINPP1 (137477801).
- D-Ribulose 5-phosphate <=> D-Ribulose. ATP + D-Ribulose <=> ADP + D-Ribulose 5-phosphate (R01526, EC 2.7.1.47). Catalysed by D-ribulokinase: FGGY (137478814).
- GTP <=> GMP. GTP + H2O <=> GMP + Diphosphate (R00426, EC 3.6.1.9). Catalysed by ectonucleotide pyrophosphatase/phosphodiesterase family member 1/3: ENPP1, ENPP3.
- GMP <=> GDP. GDP + H2O <=> GMP + Orthophosphate (R00328, EC 3.6.1.6). Catalysed by ectonucleoside triphosphate diphosphohydrolase 5/6: ENTPD6 (137471570), ENTPD5 (137475511); soluble calcium-activated nucleotidase 1: CANT1 (137485367); ectonucleoside triphosphate diphosphohydrolase 4: ENTPD4 (137463415).
- GDP <=> GTP. GTP + Pyruvate <=> GDP + Phosphoenolpyruvate (R00430, EC 2.7.1.40). Catalysed by pyruvate kinase: PKM.
- GTP <=> 3',5'-Cyclic GMP. GTP <=> 3',5'-Cyclic GMP + Diphosphate (R00434, EC 4.6.1.1, 4.6.1.2). Catalysed by adenylate cyclase 1: ADCY1 (137479753); adenylate cyclase 2: ADCY2 (137477394); adenylate cyclase 5: ADCY5 (137476923); adenylate cyclase 6: ADCY6 (137486950); adenylate cyclase 7: ADCY7 (137481153); adenylate cyclase 8: ADCY8 (137468846); adenylate cyclase 9: ADCY9 (137483475); guanylate cyclase soluble subunit alpha: GUCY1A2 (137469049), GUCY1A1 (137472267); guanylate cyclase soluble subunit beta: GUCY1B1 (137472268), 137480064; heat-stable enterotoxin receptor: GUCY2C (137474690); atrial natriuretic peptide receptor 1: NPR1 (137463744).
- 3',5'-Cyclic GMP <=> GMP. 3',5'-Cyclic GMP + H2O <=> GMP (R01234, EC 3.1.4.17, 3.1.4.35). Catalysed by dual 3',5'-cyclic-AMP and -GMP phosphodiesterase 11: PDE11A (137477205); calcium/calmodulin-dependent 3',5'-cyclic nucleotide phosphodiesterase: PDE1A (137477228), PDE1B (137486614); rod cGMP-specific 3',5'-cyclic phosphodiesterase subunit beta: PDE6B (137464705); cone cGMP-specific 3',5'-cyclic phosphodiesterase subunit alpha': PDE6C (137478101); retinal rod rhodopsin-sensitive cGMP 3',5'-cyclic phosphodiesterase subunit delta: PDE6D (137479879); retinal rod rhodopsin-sensitive cGMP 3',5'-cyclic phosphodiesterase subunit gamma: PDE6G (137485433); retinal cone rhodopsin-sensitive cGMP 3',5'-cyclic phosphodiesterase subunit gamma: PDE6H (137474749); high affinity cGMP-specific 3',5'-cyclic phosphodiesterase 9: PDE9A (137468186); cGMP-specific 3',5'-cyclic phosphodiesterase: PDE5A (137472670); cGMP-dependent 3',5'-cyclic phosphodiesterase: PDE2A (137468758); cAMP and cAMP-inhibited cGMP 3',5'-cyclic phosphodiesterase 10: PDE10A (137471139); cGMP-inhibited 3',5'-cyclic phosphodiesterase A: PDE3A (137474862).
- Guanine <=> GMP. GMP + Diphosphate <=> Guanine + 5-Phospho-alpha-D-ribose 1-diphosphate (R01229, EC 2.4.2.8). Catalysed by hypoxanthine phosphoribosyltransferase: HPRT1 (137482427).
- Xanthine <=> Xanthosine 5'-phosphate. Xanthosine 5'-phosphate + Diphosphate <=> Xanthine + 5-Phospho-alpha-D-ribose 1-diphosphate (R02142, EC 2.4.2.8). Catalysed by hypoxanthine phosphoribosyltransferase: HPRT1.
- Xanthosine 5'-phosphate <=> Xanthosine. Xanthosine 5'-phosphate + H2O <=> Xanthosine + Orthophosphate (R02719, EC 3.1.3.5). Catalysed by 5'-nucleotidase: NT5C1A, 137463232, NT5C1B, 137475989, NT5C2, NT5M, NT5C; 5'-nucleotidase: NT5E.
- 1,7-Dimethylxanthine <=> 1,7-Dimethyluric acid. 1,7-Dimethylxanthine + Oxygen + H2O <=> 1,7-Dimethyluric acid + Hydrogen peroxide (R07977, EC 1.17.3.2). Catalysed by xanthine dehydrogenase/oxidase: XDH.
- Deoxyguanosine <=> dGMP. ATP + Deoxyguanosine <=> ADP + dGMP (R01967, EC 2.7.1.113). Catalysed by deoxycitidine/deoxyadenosine/deoxyguanosine kinase: DCK (137472806), 137483069.
- Deoxyguanosine <=> dGMP. dGMP + H2O <=> Deoxyguanosine + Orthophosphate (R01968, EC 3.1.3.5, 3.1.3.89). Catalysed by 5'-nucleotidase: NT5C1A, 137463232, NT5C1B, 137475989, NT5C2, NT5M, NT5C; 5'-deoxynucleotidase: HDDC2 (137470758); 5'-nucleotidase: NT5E.
- Dihydrofolate <=> Folate. Dihydrofolate + NAD+ <=> Folate + NADH + H+ (R02235, EC 1.5.1.3). Catalysed by dihydrofolate reductase: DHFR.
- Folate <=> Tetrahydrofolate. Tetrahydrofolate + 2 NAD+ <=> Folate + 2 NADH + 2 H+ (R00937, EC 1.5.1.3). Catalysed by dihydrofolate reductase: DHFR.
- Tetrahydrofolate <=> 10-Formyltetrahydrofolate. 10-Formyltetrahydrofolate + NADP+ + H2O <=> Tetrahydrofolate + CO2 + NADPH + H+ (R00941, EC 1.5.1.6). Catalysed by formyltetrahydrofolate dehydrogenase: ALDH1L2 (137474446).
- 5,10-Methylenetetrahydrofolate <=> 5-Methyltetrahydrofolate. 5-Methyltetrahydrofolate + NADP+ <=> 5,10-Methylenetetrahydrofolate + NADPH + H+ (R01224, EC 1.5.1.53). Catalysed by methylenetetrahydrofolate reductase (NADPH): MTHFR (137461832).
- Folinic acid <=> 5,10-Methenyltetrahydrofolate. ATP + Folinic acid + H+ <=> ADP + Orthophosphate + 5,10-Methenyltetrahydrofolate (R02301, EC 6.3.3.2). Catalysed by 5-formyltetrahydrofolate cyclo-ligase: MTHFS (137481831).
- Tetrahydrofolate <=> 10-Formyltetrahydrofolate. L-Methionyl-tRNA + 10-Formyltetrahydrofolate <=> Tetrahydrofolate + N-Formylmethionyl-tRNA (R03940, EC 2.1.2.9). Catalysed by methionyl-tRNA formyltransferase: MTFMT (137481701).
- Tetrahydrofolate <=> 5,10-Methenyltetrahydrofolate. 5'-Phosphoribosylglycinamide + 5,10-Methenyltetrahydrofolate + H2O <=> 5'-Phosphoribosyl-N-formylglycinamide + Tetrahydrofolate (R04326, EC 2.1.2.2). Catalysed by phosphoribosylamine--glycine ligase / phosphoribosylglycinamide formyltransferase / phosphoribosylformylglycinamidine cyclo-ligase: 137466406, GART.
- Folate <=> Tetrahydrofolate. Tetrahydrofolate + 2 NADP+ <=> Folate + 2 NADPH + 2 H+ (R00940, EC 1.5.1.3). Catalysed by dihydrofolate reductase: DHFR.
- Dihydrofolate <=> Folate. Dihydrofolate + NADP+ <=> Folate + NADPH + H+ (R02236, EC 1.5.1.3). Catalysed by dihydrofolate reductase: DHFR.
- Thiosulfate <=> Sulfite. Thiosulfate + Cyanide ion <=> Sulfite + Thiocyanate (R01931, EC 2.8.1.1). Catalysed by thiosulfate/3-mercaptopyruvate sulfurtransferase: TST.
- AMP <=> Adenosine. ATP + Adenosine <=> ADP + AMP (R00185, EC 2.7.1.20). Catalysed by adenosine kinase: ADK (137478508).
- AMP <=> Adenine. AMP + Diphosphate <=> Adenine + 5-Phospho-alpha-D-ribose 1-diphosphate (R00190, EC 2.4.2.7). Catalysed by adenine phosphoribosyltransferase: APRT (137481473).
- P1,P4-Bis(5'-adenosyl)tetraphosphate <=> ATP. P1,P4-Bis(5'-adenosyl)tetraphosphate + H2O <=> ATP + AMP (R00184, EC 3.6.1.17). Catalysed by bis(5'-nucleosidyl)-tetraphosphatase: NUDT2 (137465113).
- ATP <=> AMP. ATP + H2O <=> AMP + Diphosphate (R00087, EC 3.6.1.9). Catalysed by ectonucleotide pyrophosphatase/phosphodiesterase family member 1/3: ENPP1, ENPP3.
- ATP <=> 3',5'-Cyclic AMP. ATP <=> 3',5'-Cyclic AMP + Diphosphate (R00089, EC 4.6.1.1). Catalysed by adenylate cyclase 1: ADCY1; adenylate cyclase 2: ADCY2; adenylate cyclase 5: ADCY5; adenylate cyclase 6: ADCY6; adenylate cyclase 7: ADCY7; adenylate cyclase 8: ADCY8; adenylate cyclase 9: ADCY9.
- 3',5'-Cyclic AMP <=> AMP. 3',5'-Cyclic AMP + H2O <=> AMP (R00191, EC 3.1.4.17, 3.1.4.53). Catalysed by cAMP-specific phosphodiesterase 4: 137463002, PDE4D (137464728), PDE4B (137478872); dual 3',5'-cyclic-AMP and -GMP phosphodiesterase 11: PDE11A; calcium/calmodulin-dependent 3',5'-cyclic nucleotide phosphodiesterase: PDE1A, PDE1B; cGMP-dependent 3',5'-cyclic phosphodiesterase: PDE2A; high affinity cAMP-specific 3',5'-cyclic phosphodiesterase 7: PDE7B (137470961), PDE7A (137472521); high affinity cAMP-specific and IBMX-insensitive 3',5'-cyclic phosphodiesterase 8: PDE8B (137465443), PDE8A (137481885); cAMP and cAMP-inhibited cGMP 3',5'-cyclic phosphodiesterase 10: PDE10A; cGMP-inhibited 3',5'-cyclic phosphodiesterase A: PDE3A.
- dATP <=> dADP. dATP + Pyruvate <=> dADP + Phosphoenolpyruvate (R01138, EC 2.7.1.40). Catalysed by pyruvate kinase: PKM.
- dADP <=> dAMP. ATP + dAMP <=> ADP + dADP (R01547, EC 2.7.4.3). Catalysed by adenylate kinase: AK6.
- dAMP <=> Deoxyadenosine. dAMP + H2O <=> Deoxyadenosine + Orthophosphate (R02088, EC 3.1.3.5, 3.1.3.89). Catalysed by 5'-nucleotidase: NT5C1A, 137463232, NT5C1B, 137475989, NT5C2, NT5M, NT5C; 5'-deoxynucleotidase: HDDC2; 5'-nucleotidase: NT5E.
- Deoxyadenosine <=> Deoxyinosine. Deoxyadenosine + H2O <=> Deoxyinosine + Ammonia (R02556, EC 3.5.4.4). Catalysed by adenosine deaminase: ADA.
- dAMP <=> Deoxyadenosine. ATP + Deoxyadenosine <=> ADP + dAMP (R02089, EC 2.7.1.76). Catalysed by deoxycitidine/deoxyadenosine/deoxyguanosine kinase: DCK, 137483069.
- Sulfite <=> Sulfate. Sulfite + Oxygen + H2O <=> Sulfate + Hydrogen peroxide (R00533, EC 1.8.3.1). Catalysed by sulfite oxidase: SUOX (137466792).
- Hydrogen sulfide <=> S-Sulfanylglutathione. Hydrogen sulfide + Glutathione + Quinone <=> S-Sulfanylglutathione + Hydroquinone (R11929, EC 1.8.5.8). Catalysed by eukaryotic sulfide quinone oxidoreductase: SQOR (137481901).
- Cob(I)yrinate a,c diamide <=> Adenosyl cobyrinate a,c diamide. Cob(I)yrinate a,c diamide + ATP <=> Adenosyl cobyrinate a,c diamide + Triphosphate (R05220, EC 2.5.1.17). Catalysed by cob(I)alamin adenosyltransferase: MMAB.
- 1-(5'-Phosphoribosyl)-5-amino-4-imidazolecarboxamide <=> 5-Amino-4-imidazolecarboxyamide. 1-(5'-Phosphoribosyl)-5-amino-4-imidazolecarboxamide + Diphosphate <=> 5-Amino-4-imidazolecarboxyamide + 5-Phospho-alpha-D-ribose 1-diphosphate (R04378, EC 2.4.2.7). Catalysed by adenine phosphoribosyltransferase: APRT.
- IMP <=> Hypoxanthine. IMP + Diphosphate <=> Hypoxanthine + 5-Phospho-alpha-D-ribose 1-diphosphate (R01132, EC 2.4.2.8). Catalysed by hypoxanthine phosphoribosyltransferase: HPRT1.
- IMP <=> GMP. IMP + Ammonia + NADP+ <=> GMP + NADPH + H+ (R01134, EC 1.7.1.7). Catalysed by GMP reductase: GMPR (137468371).
- 3-Methyl-2-oxobutanoic acid <=> [Dihydrolipoyllysine-residue (2-methylpropanoyl)transferase] S-(2-methylpropanoyl)dihydrolipoyllysine. 3-Methyl-2-oxobutanoic acid + Enzyme N6-(lipoyl)lysine <=> [Dihydrolipoyllysine-residue (2-methylpropanoyl)transferase] S-(2-methylpropanoyl)dihydrolipoyllysine + CO2 (R01701, EC 1.2.4.4). Catalysed by 2-oxoisovalerate dehydrogenase E1 component subunit alpha: BCKDHA.
- 2-Oxobutanoate <=> 2-(alpha-Hydroxypropyl)thiamine diphosphate. 2-Oxobutanoate + Thiamin diphosphate <=> 2-(alpha-Hydroxypropyl)thiamine diphosphate + CO2 (R10996, EC 1.2.4.4). Catalysed by 2-oxoisovalerate dehydrogenase E1 component subunit alpha: BCKDHA.
- 2-(alpha-Hydroxypropyl)thiamine diphosphate <=> Enzyme N6-(S-propyldihydrolipoyl)lysine. 2-(alpha-Hydroxypropyl)thiamine diphosphate + Enzyme N6-(lipoyl)lysine <=> Enzyme N6-(S-propyldihydrolipoyl)lysine + Thiamin diphosphate (R10997, EC 1.2.4.4). Catalysed by 2-oxoisovalerate dehydrogenase E1 component subunit alpha: BCKDHA.
- (S)-3-Methyl-2-oxopentanoic acid <=> [Dihydrolipoyllysine-residue (2-methylpropanoyl)transferase] S-(2-methylbutanoyl)dihydrolipoyllysine. (S)-3-Methyl-2-oxopentanoic acid + Enzyme N6-(lipoyl)lysine <=> [Dihydrolipoyllysine-residue (2-methylpropanoyl)transferase] S-(2-methylbutanoyl)dihydrolipoyllysine + CO2 (R04225, EC 1.2.4.4). Catalysed by 2-oxoisovalerate dehydrogenase E1 component subunit alpha: BCKDHA.
- (S)-2-Methylbutanoyl-CoA <=> [Dihydrolipoyllysine-residue (2-methylpropanoyl)transferase] S-(2-methylbutanoyl)dihydrolipoyllysine. (S)-2-Methylbutanoyl-CoA + Enzyme N6-(dihydrolipoyl)lysine <=> CoA + [Dihydrolipoyllysine-residue (2-methylpropanoyl)transferase] S-(2-methylbutanoyl)dihydrolipoyllysine (R03174, EC 2.3.1.168). Catalysed by 2-oxoisovalerate dehydrogenase E2 component (dihydrolipoyl transacylase): DBT.
- alpha-D-Glucose <=> beta-D-Glucose (R01602, EC 5.1.3.3). Catalysed by aldose 1-epimerase: GALM.
- beta-D-Glucose <=> beta-D-Glucose 6-phosphate. ATP + beta-D-Glucose <=> ADP + beta-D-Glucose 6-phosphate (R01600, EC 2.7.1.2). Catalysed by glucokinase: GCK.
- alpha-D-Glucose 6-phosphate <=> alpha-D-Glucose. alpha-D-Glucose 6-phosphate + H2O <=> alpha-D-Glucose + Orthophosphate (R01788, EC 3.1.3.9). Catalysed by glucose-6-phosphatase: G6PC2 (137477101), G6PC1 (137486540), G6PC3 (137486547).
- (Man)1 (Ser/Thr)1 <=> (GlcNAc)1 (Man)1 (Ser/Thr)1. UDP-N-acetyl-D-glucosamine + G13027 <=> UDP + G13026 (R07619, EC 2.4.1.-). Catalysed by beta-1,2-N-acetylglucosaminyltransferase: POMGNT1 (137478639).
- (GlcNAc)1 (Man)1 (Ser/Thr)1 <=> (GlcNAc)2 (Man)1 (Ser/Thr)1. UDP-N-acetyl-D-glucosamine + G13026 <=> UDP + G13028 (R07621, EC 2.4.1.-). Catalysed by mannosyl alpha-1,6-glycoprotein beta-1,6-N-acetyl-glucosaminyltransferase, isozyme B: MGAT5B.
- CTP <=> CMP. CTP + H2O <=> CMP + Diphosphate (R00515, EC 3.6.1.9). Catalysed by ectonucleotide pyrophosphatase/phosphodiesterase family member 1/3: ENPP1, ENPP3.
- CMP <=> Cytidine. CMP + H2O <=> Cytidine + Orthophosphate (R00511, EC 3.1.3.5). Catalysed by 5'-nucleotidase: NT5C1A, 137463232, NT5C1B, 137475989, NT5C2, NT5M, NT5C; 5'-nucleotidase: NT5E.
- Cytidine <=> Uridine. Cytidine + H2O <=> Uridine + Ammonia (R01878, EC 3.5.4.5). Catalysed by cytidine deaminase: CDA (137461675).
- Uracil <=> Pseudouridine 5'-phosphate. Uracil + D-Ribose 5-phosphate <=> Pseudouridine 5'-phosphate + H2O (R01055, EC 4.2.1.70). Catalysed by pseudouridylate synthase / pseudouridine kinase: 137474331.
- CMP <=> Cytidine. ATP + Cytidine <=> ADP + CMP (R00513, EC 2.7.1.48). Catalysed by uridine kinase: 137470066, UCK2 (137479076), UCKL1 (137484190), UCK1 (137486171).
- CMP <=> Cytidine. UTP + Cytidine <=> UDP + CMP (R00516). Catalysed by uridine kinase: 137470066, UCK2, UCKL1, UCK1.
- CMP <=> Cytidine. GTP + Cytidine <=> GDP + CMP (R00517, EC 2.7.1.48). Catalysed by uridine kinase: 137470066, UCK2, UCKL1, UCK1.
- CMP <=> Cytidine. dATP + Cytidine <=> dADP + CMP (R01548). Catalysed by uridine kinase: 137470066, UCK2, UCKL1, UCK1.
- CMP <=> Cytidine. dGTP + Cytidine <=> dGDP + CMP (R02091). Catalysed by uridine kinase: 137470066, UCK2, UCKL1, UCK1.
- CMP <=> Cytidine. dCTP + Cytidine <=> dCDP + CMP (R02371). Catalysed by uridine kinase: 137470066, UCK2, UCKL1, UCK1.
- CMP <=> Cytidine. dUTP + Cytidine <=> dUDP + CMP (R02372). Catalysed by uridine kinase: 137470066, UCK2, UCKL1, UCK1.
- dUDP <=> dUMP. ATP + dUMP <=> ADP + dUDP (R02098, EC 2.7.4.9). Catalysed by dTMP kinase: DTYMK.

The pathway described above: Metabolic pathways - Anomalospiza imberbis (cuckoo-finch)
KEGG pathway aib01100
